EMBL GEMs Leptotrichia buccalis C 1013 b DSM 1135: Fatty Acid Metabolism
Organism: Leptotrichia buccalis C 1013 b DSM 1135
9 reactions.
The model file names no subsystems; reactions are grouped by the subsystem or pathway that their identifiers have in BiGG, VMH, KEGG or MetaCyc, so a group may be only a fragment of its pathway.

reaction | equation | compartment | EC | gene rule | PMID
DESAT16: Palmitoyl CoA desaturase  n C160CoA   n C161CoA | H+ + NADPH + O2 + Palmitoyl-CoA (n-C16:0CoA) -> 2 H2O + Hexadecenoyl-CoA (n-C16:1CoA) + NADP+ | cytosol | 1.14.19.1 | - | -
FAO1: Fatty acid oxidation (tetradecanoate) | ATP + 7 CoA + 6 FAD + 6 H2O + 6 NAD+ + Tetradecanoate (n-C14:0) -> 7 Acetyl-CoA + AMP + 6 FADH2 + 6 H+ + 6 NADH + Diphosphate | cytosol | - | - | -
FAS80_L: Fatty acid synthase  n C80   lumped reaction | Acetyl-CoA + 8 H+ + 3 Malonyl-CoA + 6 NADPH -> 3 CO2 + 4 CoA + 2 H2O + 6 NADP+ + Octanoate (n-C8:0) | cytosol | 2.3.1.85 | - | -
FAS100: Fatty acid synthase  n C100 | 3 H+ + Malonyl-CoA + 2 NADPH + Octanoate (n-C8:0) -> CO2 + CoA + Decanoate (n-C10:0) + H2O + 2 NADP+ | cytosol | 2.3.1.85 | - | -
FAS120: Fatty acid synthase  n C120 | Decanoate (n-C10:0) + 3 H+ + Malonyl-CoA + 2 NADPH -> CO2 + CoA + Dodecanoate (n-C12:0) + H2O + 2 NADP+ | cytosol | 2.3.1.85 | - | -
FAO10 | ATP + 9 CoA + 7 FAD + 8 H2O + 8 NAD+ + Octadecenoate (n-C18:1) -> 9 Acetyl-CoA + AMP + 7 FADH2 + 8 H+ + 8 NADH + Diphosphate | cytosol | - | - | -
FAO11 | ATP + 8 CoA + 6 FAD + 7 H2O + Hexadecenoate (n-C16:1) + 7 NAD+ -> 8 Acetyl-CoA + AMP + 6 FADH2 + 7 H+ + 7 NADH + Diphosphate | cytosol | - | - | -
FAO2: Fatty acid oxidation (n-C16:0) | ATP + 8 CoA + 7 FAD + 7 H2O + Hexadecanoate (n-C16:0) + 7 NAD+ -> 8 Acetyl-CoA + AMP + 7 FADH2 + 7 H+ + 7 NADH + Diphosphate | cytosol | - | - | -
FAO3: Fatty acid oxidation (octadecanoate) | ATP + 9 CoA + 8 FAD + 8 H2O + 8 NAD+ + Octadecanoate (n-C18:0) -> 9 Acetyl-CoA + AMP + 8 FADH2 + 8 H+ + 8 NADH + Diphosphate | cytosol | - | - | -